A KEGG organism pathway
Organism: Pseudomonas sp. SD17-1 (Prokaryotes > Bacteria > other Gammaproteobacteria > Pseudomonas)
The steps and any description are KEGG's general ones. This genome's genes are matched to them by orthology.
Only part of this genome's gene assignments is listed here.

## Reaction sequence 1 (genes listed for only part of it)
1) 5-Phospho-alpha-D-ribose 1-diphosphate + L-Glutamine => 5-Phosphoribosylamine. 5-Phosphoribosylamine + Diphosphate + L-Glutamate <=> L-Glutamine + 5-Phospho-alpha-D-ribose 1-diphosphate + H2O (R01072, EC 2.4.2.14). Catalysed by amidophosphoribosyltransferase: purF (N0B28_18500).
2) 5-Phosphoribosylamine => 5'-Phosphoribosylglycinamide. Reaction R04144.
3) 5'-Phosphoribosylglycinamide => 5'-Phosphoribosyl-N-formylglycinamide. Reaction R04325 or R06974.
4) 5'-Phosphoribosyl-N-formylglycinamide => 2-(Formamido)-N1-(5'-phosphoribosyl)acetamidine. ATP + 5'-Phosphoribosyl-N-formylglycinamide + L-Glutamine + H2O <=> ADP + Orthophosphate + 2-(Formamido)-N1-(5'-phosphoribosyl)acetamidine + L-Glutamate (R04463, EC 6.3.5.3). Catalysed by phosphoribosylformylglycinamidine synthase: purL (N0B28_05640).
5) 2-(Formamido)-N1-(5'-phosphoribosyl)acetamidine => Aminoimidazole ribotide. ATP + 2-(Formamido)-N1-(5'-phosphoribosyl)acetamidine <=> ADP + Orthophosphate + Aminoimidazole ribotide (R04208, EC 6.3.3.1). Catalysed by phosphoribosylformylglycinamidine cyclo-ligase: purM (N0B28_19775).
6) Aminoimidazole ribotide => 5-Carboxyamino-1-(5-phospho-D-ribosyl)imidazole. Reaction R07404.
7) 5-Carboxyamino-1-(5-phospho-D-ribosyl)imidazole <=> 1-(5-Phospho-D-ribosyl)-5-amino-4-imidazolecarboxylate. Reaction R07405.
8) 1-(5-Phospho-D-ribosyl)-5-amino-4-imidazolecarboxylate <=> 1-(5'-Phosphoribosyl)-5-amino-4-(N-succinocarboxamide)-imidazole. Reaction R04591.
9) 1-(5'-Phosphoribosyl)-5-amino-4-(N-succinocarboxamide)-imidazole <=> 1-(5'-Phosphoribosyl)-5-amino-4-imidazolecarboxamide. 1-(5'-Phosphoribosyl)-5-amino-4-(N-succinocarboxamide)-imidazole <=> Fumarate + 1-(5'-Phosphoribosyl)-5-amino-4-imidazolecarboxamide (R04559, EC 4.3.2.2). Catalysed by adenylosuccinate lyase: purB (N0B28_16430).
10) 1-(5'-Phosphoribosyl)-5-amino-4-imidazolecarboxamide => 1-(5'-Phosphoribosyl)-5-formamido-4-imidazolecarboxamide. 10-Formyltetrahydrofolate + 1-(5'-Phosphoribosyl)-5-amino-4-imidazolecarboxamide <=> Tetrahydrofolate + 1-(5'-Phosphoribosyl)-5-formamido-4-imidazolecarboxamide (R04560, EC 2.1.2.3). Catalysed by phosphoribosylaminoimidazolecarboxamide formyltransferase / IMP cyclohydrolase: purH (N0B28_02710).
11) 1-(5'-Phosphoribosyl)-5-formamido-4-imidazolecarboxamide <=> IMP. IMP + H2O <=> 1-(5'-Phosphoribosyl)-5-formamido-4-imidazolecarboxamide (R01127, EC 3.5.4.10). Catalysed by phosphoribosylaminoimidazolecarboxamide formyltransferase / IMP cyclohydrolase: purH.

## Reaction sequence 2 (genes listed for only part of it)
1) GMP => Guanosine. GMP + H2O <=> Guanosine + Orthophosphate (R01227, EC 3.1.3.5, 3.1.3.-). Catalysed by 5'/3'-nucleotidase: surE (N0B28_06290); GMP/IMP 5'-nucleotidase: yrfG (N0B28_01180).
2) Guanosine <=> Guanine. Reaction R02147.
3) Guanine => Xanthine. Guanine + H2O <=> Xanthine + Ammonia (R01676, EC 3.5.4.3). Catalysed by guanine deaminase: guaD (N0B28_08345).
4) Xanthine => Urate. Reaction R02103 or R02107.

## Further reactions
IMP => Inosine. IMP + H2O <=> Inosine + Orthophosphate (R01126, EC 3.1.3.5, 3.1.3.-). Catalysed by 5'/3'-nucleotidase: surE; GMP/IMP 5'-nucleotidase: yrfG.
AMP => Adenosine. AMP + H2O <=> Adenosine + Orthophosphate (R00183, EC 3.1.3.5). Catalysed by 5'/3'-nucleotidase: surE.
5-Hydroxy-2-oxo-4-ureido-2,5-dihydro-1H-imidazole-5-carboxylate => (S)-Allantoin. 5-Hydroxy-2-oxo-4-ureido-2,5-dihydro-1H-imidazole-5-carboxylate <=> (S)-Allantoin + CO2 (R06604, EC 4.1.1.97). Catalysed by 2-oxo-4-hydroxy-4-carboxy-5-ureidoimidazoline decarboxylase: uraD (N0B28_08315).
(S)-Allantoin <=> Allantoate. (S)-Allantoin + H2O <=> Allantoate (R02425, EC 3.5.2.5). Catalysed by allantoinase: puuE (N0B28_08320).
N6-(1,2-Dicarboxyethyl)-AMP => AMP. N6-(1,2-Dicarboxyethyl)-AMP <=> Fumarate + AMP (R01083, EC 4.3.2.2). Catalysed by adenylosuccinate lyase: purB.
Xanthosine 5'-phosphate => GMP. ATP + Xanthosine 5'-phosphate + Ammonia <=> AMP + Diphosphate + GMP (R01230, EC 6.3.5.2). Catalysed by GMP synthase (glutamine-hydrolysing): guaA (N0B28_05575).
Xanthosine 5'-phosphate => GMP. ATP + Xanthosine 5'-phosphate + L-Glutamine + H2O <=> AMP + Diphosphate + GMP + L-Glutamate (R01231, EC 6.3.5.2). Catalysed by GMP synthase (glutamine-hydrolysing): guaA.
dAMP <=> Deoxyadenosine. dAMP + H2O <=> Deoxyadenosine + Orthophosphate (R02088, EC 3.1.3.5). Catalysed by 5'/3'-nucleotidase: surE.
Xanthosine 5'-phosphate => Xanthosine. Xanthosine 5'-phosphate + H2O <=> Xanthosine + Orthophosphate (R02719, EC 3.1.3.5). Catalysed by 5'/3'-nucleotidase: surE.
Urea => HCO3- + Ammonia. Urea + 2 H2O <=> HCO3- + 2 Ammonia (R13420, EC 3.5.1.5). Catalysed by urease subunit alpha: ureC (N0B28_12020).
ATP => AMP. ATP + H2O <=> AMP + Diphosphate (R00087, EC 3.6.1.9). Catalysed by nucleoside triphosphate diphosphatase: mazG (N0B28_19800).
dGMP <=> Deoxyguanosine. dGMP + H2O <=> Deoxyguanosine + Orthophosphate (R01968, EC 3.1.3.5). Catalysed by 5'/3'-nucleotidase: surE.
N6-Succino-2-amino-2'-deoxyadenylate => dZMP. N6-Succino-2-amino-2'-deoxyadenylate <=> dZMP + Fumarate (R12851, EC 4.3.2.2). Catalysed by adenylosuccinate lyase: purB.
GTP => GMP. GTP + H2O <=> GMP + Diphosphate (R00426, EC 3.6.1.9). Catalysed by nucleoside triphosphate diphosphatase: mazG.
GTP => Guanosine 3'-diphosphate 5'-triphosphate. ATP + GTP <=> AMP + Guanosine 3'-diphosphate 5'-triphosphate (R00429, EC 2.7.6.5). Catalysed by GTP pyrophosphokinase: relA (N0B28_19805); GTP diphosphokinase / guanosine-3',5'-bis(diphosphate) 3'-diphosphatase: spoT (N0B28_25745).
Guanosine 3',5'-bis(diphosphate) <=> GDP. Guanosine 3',5'-bis(diphosphate) + H2O <=> GDP + Diphosphate (R00336, EC 3.1.7.2). Catalysed by GTP diphosphokinase / guanosine-3',5'-bis(diphosphate) 3'-diphosphatase: spoT.
ITP => IMP. ITP + H2O <=> IMP + Diphosphate (R00720, EC 3.6.1.66, 3.6.1.8). Catalysed by nucleoside triphosphate diphosphatase: mazG.
ADP-ribose => D-Ribose 5-phosphate. ADP-ribose + H2O <=> AMP + D-Ribose 5-phosphate (R01054, EC 3.6.1.-). Catalysed by ADP compounds hydrolase: nudE (N0B28_01185).
alpha-D-Ribose 1-phosphate <=> D-Ribose 5-phosphate (R01057, EC 5.4.2.2). Catalysed by phosphoglucomutase: pgm (N0B28_11370).
3'-AMP => Adenosine. 3'-AMP + H2O <=> Adenosine + Orthophosphate (R01562, EC 3.1.3.6). Catalysed by 5'/3'-nucleotidase: surE.
Guanosine 3'-phosphate => Guanosine. Guanosine 3'-phosphate + H2O <=> Guanosine + Orthophosphate (R02148, EC 3.1.3.6). Catalysed by 5'/3'-nucleotidase: surE.
Sulfate => Adenylyl sulfate. ATP + Sulfate <=> Diphosphate + Adenylyl sulfate (R00529, EC 2.7.7.4). Catalysed by sulfate adenylyltransferase subunit 2: cysD (N0B28_21565).

This pathway is Purine metabolism - Pseudomonas sp. SD17-1.
KEGG pathway psdd00230
Class: Metabolism > Nucleotide metabolism

## Modules complete in this genome
De novo purine biosynthesis, PRPP + glutamine => IMP (M00048)
Adenine ribonucleotide biosynthesis, IMP => ADP,ATP (M00049)
